One subsystem of AGORA2 Staphylococcus aureus M0374, a genome-scale metabolic model of Staphylococcus aureus M0374, version 2.01: 11 reactions and 12 genes.

1. adenylsuccinate lyase, EC 4.3.2.2
   N6-(1,2-Dicarboxyethyl)-AMP <=> AMP + Fumarate  (cytosol)
   Genes: UI3_RS09470

2. adenylosuccinate lyase, EC 4.3.2.2
   (S)-2-[5-Amino-1-(5-phospho-D-ribosyl)imidazole-4-carboxamido]succinate <=> 5-Amino-1-(5-Phospho-D-ribosyl)imidazole-4-carboxamide + Fumarate  (cytosol)
   Genes: UI3_RS09470

3. Phosphoribosylaminoimidazolecarboxamide Formyltransferase, EC 2.1.2.3
   10-Formyltetrahydrofolate + 5-Amino-1-(5-Phospho-D-ribosyl)imidazole-4-carboxamide <=> 5-Formamido-1-(5-phospho-D-ribosyl)imidazole-4-carboxamide + 5,6,7,8-Tetrahydrofolate  (cytosol)
   Genes: 1158527.3.158_12.peg

4. IMP Cyclohydrolase, EC 2.1.2.3, 3.5.4.10
   Water + IMP <=> 5-Formamido-1-(5-phospho-D-ribosyl)imidazole-4-carboxamide  (cytosol)
   Genes: 1158527.3.158_12.peg

5. Glutamine Phosphoribosyldiphosphate Amidotransferase, EC 2.4.2.14
   L-glutamine + Water + 5-Phospho-alpha-D-ribose 1-diphosphate => L-glutamate + Diphosphate + 5-Phospho-beta-D-ribosylamine  (cytosol)
   Genes: 1158527.3.155.peg

6. phosphoribosylglycinamide synthetase, EC 6.3.4.13
   ATP + Glycine + 5-Phospho-beta-D-ribosylamine => ADP + N1-(5-Phospho-D-ribosyl)glycinamide + proton + hydrogenphosphate  (cytosol)
   Genes: 1158527.3.159.peg

7. phosphoribosylglycinamide formyltransferase, irreversible, EC 2.1.2.2
   10-Formyltetrahydrofolate + N1-(5-Phospho-D-ribosyl)glycinamide => N2-Formyl-N1-(5-phospho-D-ribosyl)glycinamide + proton + 5,6,7,8-Tetrahydrofolate  (cytosol)
   Genes: 1158527.3.157_3.peg

8. Phosphoribosylformylglycinamidine Synthase, EC 6.3.5.3
   ATP + N2-Formyl-N1-(5-phospho-D-ribosyl)glycinamide + L-glutamine + Water => ADP + 2-(Formamido)-N1-(5-phospho-D-ribosyl)acetamidine + L-glutamate + proton + hydrogenphosphate  (cytosol)
   Genes: 1158527.3.152_7.peg or 1158527.3.153_6.peg or 1158527.3.154_5.peg

9. phosphoribosylaminoimidazole synthase, EC 6.3.3.1
   ATP + 2-(Formamido)-N1-(5-phospho-D-ribosyl)acetamidine => ADP + 5-amino-1-(5-phospho-D-ribosyl)imidazole + 2 proton + hydrogenphosphate  (cytosol)
   Genes: 1158527.3.156_8.peg

10. Phosphoribosylaminoimidazole carboxylase, EC 4.1.1.21
   5-amino-1-(5-phospho-D-ribosyl)imidazole + ATP + Bicarbonate => 5-amino-1-(5-phospho-D-ribosyl)imidazole-4-carboxylate + ADP + proton + hydrogenphosphate  (cytosol)
   Genes: 1158527.3.149_22.peg or 1158527.3.150_15.peg

11. phosphoribosylaminoimidazolesuccinocarboxamide synthase, EC 6.3.2.6
   5-amino-1-(5-phospho-D-ribosyl)imidazole-4-carboxylate + L-aspartate + ATP => (S)-2-[5-Amino-1-(5-phospho-D-ribosyl)imidazole-4-carboxamido]succinate + ADP + proton + hydrogenphosphate  (cytosol)
   Genes: 1158527.3.151_10.peg

Subsystem: Purine synthesis